Phosphatidylethanolamine Biosynthesis PE(18:3(9Z,12Z,15Z)/20:1(11Z)) (SMP0087728, PW088747)

Organism: Rattus norvegicus
Category: Metabolic
Propagated by homology from PW016230

Summary:
Phosphatidylethanolamines (PE) are a class of phospholipids that incorporate a phosphoric acid headgroup into a diacylglycerol backbone. They are the second most abundant phospholipid in eukaryotic cell membranes, and contrary to phosphatidylcholine, it is concentrated with phosphatidylserine in the cell membrane's inner leaflet. In the visualization, all enzymes that are dark green in colour are membrane-localized. The first pathway synthesizes phosphatidylethanolamine from ethanolamine via the Kennedy pathway. First, the cytosol-localized enzyme choline/ethanolamine kinase catalyzes the conversion of choline into phosphocholine. Second, choline-phosphate cytidylyltransferase, localized to the endoplasmic reticulum membrane, catalyzes the conversion of phosphocholine to CDP-choline. Last, choline/ethanolaminephosphotransferase catalyzes phosphatidylcholine biosynthesis from CDP-choline. It requires either magnesium or manganese ions as cofactors. Phosphatidylethanolamine is also synthesized from phosphatidylserine at the mitochondrial inner membrane by phosphatidylserine decarboxylase. Phosphatidylserine, itself, is synthesized using a base-exchange reaction with phosphatidylcholine. This reaction is catalyzed by phosphatidylserine synthase which is located in the endoplasmic reticulum membrane.

Proteins:
Phosphatidylserine decarboxylase proenzyme, mitochondrial (Pisd, D3ZAW2); Phosphatidylserine synthase 1 (Ptdss1, Q5PQL5); Ethanolamine-phosphate cytidylyltransferase (Pcyt2, O88637); Choline kinase alpha (Chka, Q01134); Cholinephosphotransferase 1 (Chpt1, Q66H21)

Metabolites:
Adenosine diphosphate; Adenosine triphosphate; CDP-Ethanolamine; Carbon dioxide; Choline; Cytidine monophosphate; Cytidine triphosphate; DG(18:3(9Z,12Z,15Z)/20:1(11Z)/0:0); Ethanolamine; Hydrogen Ion; L-Serine; O-Phosphoethanolamine; PC(18:3(9Z,12Z,15Z)/20:1(11Z)); PE(18:3(9Z,12Z,15Z)/20:1(11Z)); PS(18:3(9Z,12Z,15Z)/20:1(11Z)); Pyrophosphate

Steps:
1. PC(18:3(9Z,12Z,15Z)/20:1(11Z)) + L-Serine => Choline + PS(18:3(9Z,12Z,15Z)/20:1(11Z)); catalyst: Phosphatidylserine synthase 1 (Ptdss1); EC 2.7.8.-
2. Transport: PS(18:3(9Z,12Z,15Z)/20:1(11Z)) [Endoplasmic Reticulum Membrane] => PS(18:3(9Z,12Z,15Z)/20:1(11Z)) [Mitochondrial Inner Membrane]
3. PS(18:3(9Z,12Z,15Z)/20:1(11Z)) => PE(18:3(9Z,12Z,15Z)/20:1(11Z)) + Carbon dioxide; catalyst: Phosphatidylserine decarboxylase proenzyme, mitochondrial (Pisd)
4. Transport: PE(18:3(9Z,12Z,15Z)/20:1(11Z)) [Endoplasmic Reticulum Membrane] => PE(18:3(9Z,12Z,15Z)/20:1(11Z)) [Mitochondrial Inner Membrane]
5. Ethanolamine + Adenosine triphosphate => Adenosine diphosphate + Hydrogen Ion + O-Phosphoethanolamine; catalyst: Choline/ethanolamine kinase (Chka); EC 2.7.1.82
6. Cytidine triphosphate + O-Phosphoethanolamine => CDP-Ethanolamine + Pyrophosphate; catalyst: Ethanolamine-phosphate cytidylyltransferase (Pcyt2); EC 2.7.7.14
7. CDP-Ethanolamine + DG(18:3(9Z,12Z,15Z)/20:1(11Z)/0:0) => Cytidine monophosphate + PE(18:3(9Z,12Z,15Z)/20:1(11Z)); catalyst: Cholinephosphotransferase 1 (Chpt1)

Linked pathways:
Phosphatidylcholine Biosynthesis via PC(18:3(9Z,12Z,15Z)/20:1(11Z))